One subsystem of GCA_900537995.1 (dienerlab/2026_strain_course), a genome-scale metabolic model of an organism or community that the file does not name: 33 reactions and 2 genes.

1. Succinyl-CoA:acetyl-CoA C-acyltransferase, EC 2.3.1.16, 2.3.1.9
   CoA + 3-Oxoadipyl-CoA → Acetyl-CoA + Succinyl-CoA  (cytosol)
   Genes: LR027880_1_613
   KEGG R00829; MetaNetX MNXR94967

2. (S)-3-Hydroxybutanoyl-CoA:NAD+ oxidoreductase, EC 1.1.1.35
   NAD + (S)-3-Hydroxybutyryl-CoA ⇌ H+ + NADH + Acetoacetyl-CoA  (cytosol)
   Genes: LR027880_1_614
   KEGG R01975; MetaNetX MNXR100541

3. 3-Hydroxypropionyl-CoA hydro-lyase, EC 4.2.1.116
   3-Hydroxypropanoyl-CoA ⇌ H2O + Acrylyl-CoA  (cytosol)
   KEGG R03045; MetaNetX MNXR100691

4. (S)-3-Hydroxydodecanoyl-CoA hydro-lyase, EC 4.2.1.74
   (S)-3-Hydroxydodecanoyl-CoA ⇌ H2O + (2E)-Dodecenoyl-CoA  (cytosol)
   KEGG R04170; MetaNetX MNXR97890

5. (2S,3S)-3-Hydroxy-2-methylbutanoyl-CoA hydro-liase, EC 4.2.1.150
   2-methyl-3-hydroxy-butyryl-CoA ⇌ H2O + Tiglyl-CoA  (cytosol)
   KEGG R04204; MetaNetX MNXR97894

6. (S)-3-Hydroxyisobutyryl-CoA hydro-lyase, EC 4.2.1.150
   H2O + Methacrylyl-CoA ⇌ (S)-3-Hydroxyisobutyryl-CoA  (cytosol)
   MetaNetX MNXR97885

7. (S)-3-Hydroxyhexadecanoyl-CoA:NAD+ oxidoreductase, EC 1.1.1.35
   NAD + (S)-3-Hydroxyhexadecanoyl-CoA ⇌ H+ + NADH + 3-Oxopalmitoyl-CoA  (cytosol)
   Genes: LR027880_1_614
   KEGG R04737; MetaNetX MNXR100548

8. (S)-3-Hydroxyhexadecanoyl-CoA hydro-lyase, EC 4.2.1.74
   (S)-3-Hydroxyhexadecanoyl-CoA ⇌ H2O + (2E)-Hexadecenoyl-CoA  (cytosol)
   KEGG R04738; MetaNetX MNXR97892

9. (S)-3-Hydroxydodecanoyl-CoA:NAD+ oxidoreductase, EC 1.1.1.35
   NAD + (S)-3-Hydroxydodecanoyl-CoA ⇌ H+ + NADH + 3-Oxododecanoyl-CoA  (cytosol)
   Genes: LR027880_1_614
   KEGG R04741; MetaNetX MNXR100546

10. (S)-Hydroxydecanoyl-CoA:NAD+ oxidoreductase, EC 1.1.1.35
   NAD + (S)-Hydroxydecanoyl-CoA ⇌ H+ + NADH + 3-Oxodecanoyl-CoA  (cytosol)
   Genes: LR027880_1_614
   KEGG R04743; MetaNetX MNXR100545

11. (S)-Hydroxydecanoyl-CoA hydro-lyase, EC 4.2.1.74
   (S)-Hydroxydecanoyl-CoA ⇌ H2O + (2E)-Decenoyl-CoA  (cytosol)
   KEGG R04744; MetaNetX MNXR97889

12. (S)-Hydroxyoctanoyl-CoA:NAD+ oxidoreductase, EC 1.1.1.35
   NAD + (S)-Hydroxyoctanoyl-CoA ⇌ H+ + NADH + 3-Oxooctanoyl-CoA  (cytosol)
   Genes: LR027880_1_614
   KEGG R04745; MetaNetX MNXR100544

13. (S)-Hydroxyoctanoyl-CoA hydro-lyase, EC 4.2.1.74
   (S)-Hydroxyoctanoyl-CoA ⇌ H2O + (2E)-Octenoyl-CoA  (cytosol)
   KEGG R04746; MetaNetX MNXR97888

14. (S)-Hydroxyhexanoyl-CoA:NAD+ oxidoreductase, EC 1.1.1.35
   NAD + (S)-Hydroxyhexanoyl-CoA ⇌ H+ + NADH + 3-Oxohexanoyl-CoA  (cytosol)
   Genes: LR027880_1_614
   KEGG R04748; MetaNetX MNXR100543

15. (S)-Hydroxyhexanoyl-CoA hydro-lyase, EC 4.2.1.74
   (S)-Hydroxyhexanoyl-CoA ⇌ H2O + (2E)-Hexenoyl-CoA  (cytosol)
   KEGG R04749; MetaNetX MNXR97886

16. 3alpha,7alpha,24-trihydroxy-5beta-cholestanoyl-CoA:NAD+ oxidoreductase, EC 1.1.1.35
   NAD + 3alpha,7alpha,24-Trihydroxy-5beta-cholestanoyl-CoA ⇌ H+ + NADH + 3alpha,7alpha-Dihydroxy-5beta-24-oxocholestanoyl-CoA  (cytosol)
   Genes: LR027880_1_614
   KEGG R04810; MetaNetX MNXR109134

17. 3alpha,7alpha,12alpha,24-tetrahydroxy-5beta-cholestanoyl-CoA:NAD+ oxidoreductase, EC 1.1.1.35
   NAD + 3alpha,7alpha,12alpha,24-Tetrahydroxy-5beta-cholestanoyl-CoA ⇌ H+ + NADH + 3alpha,7alpha,12alpha-Trihydroxy-5beta-24-oxocholestanoyl-CoA  (cytosol)
   Genes: LR027880_1_614
   KEGG R04812; MetaNetX MNXR109136

18. 3alpha,7alpha,12alpha,24-tetrahydroxy-5beta-cholestanoyl-CoA:NAD+ oxidoreductase, EC 1.1.1.35
   NAD + (24R,25R)-3alpha,7alpha,12alpha,24-Tetrahydroxy-5beta-cholestan-26- oyl-CoA ⇌ H+ + NADH + 3alpha,7alpha,12alpha-Trihydroxy-5beta-24-oxocholestanoyl-CoA  (cytosol)
   Genes: LR027880_1_614

19. (3S)-3-Hydroxyacyl-CoA:NAD+ oxidoreductase, EC 1.1.1.35
   NAD + (Hydroxymethylphenyl)succinyl-CoA ⇌ H+ + NADH + Benzoylsuccinyl-CoA  (cytosol)
   Genes: LR027880_1_614
   KEGG R05575; MetaNetX MNXR109693

20. (S)-3-hydroxyacyl-CoA:NAD+ oxidoreductase, EC 1.1.1.35
   H+ + NADH + 3-Oxoadipyl-CoA → NAD + (3S)-3-Hydroxyadipyl-CoA  (cytosol)
   Genes: LR027880_1_614
   KEGG R06941; MetaNetX MNXR100555

21. (3S)-3-Hydroxyacyl-CoA:NAD+ oxidoreductase, EC 1.1.1.35
   NAD + (S)-3-Hydroxyacyl-CoA ⇌ H+ + NADH + 3-Oxoacyl-CoA  (cytosol)
   Genes: LR027880_1_614
   KEGG R01778; MetaNetX MNXR100551

22. (3S)-3-Hydroxyacyl-CoA hydro-lyase, EC 4.2.1.74
   (S)-3-Hydroxyacyl-CoA ⇌ H2O + trans-2-Enoyl-CoA  (cytosol)
   KEGG R02685; MetaNetX MNXR107667

23. (S)-3-Hydroxytetradecanoyl-CoA:NAD+ oxidoreductase, EC 1.1.1.35
   H+ + NADH + 3-Oxotetradecanoyl-CoA → NAD + (S)-3-Hydroxytetradecanoyl-CoA  (cytosol)
   Genes: LR027880_1_614
   KEGG R04739; MetaNetX MNXR100547

24. (S)-3-Hydroxytetradecanoyl-CoA hydro-lyase, EC 4.2.1.74
   (S)-3-Hydroxytetradecanoyl-CoA ⇌ H2O + (2E)-Tetradecenoyl-CoA  (cytosol)
   KEGG R04740; MetaNetX MNXR97891

25. rxn07679, EC 4.2.1.74
   3-Hydroxy-OPC8-CoA ⇌ H2O + trans-2-Enoyl-OPC8-CoA  (cytosol)
   KEGG R07889; MetaNetX MNXR111472

26. rxn07680, EC 1.1.1.35
   NAD + 3-Hydroxy-OPC8-CoA ⇌ H+ + NADH + 3-Oxo-OPC8-CoA  (cytosol)
   Genes: LR027880_1_614
   KEGG R07890; MetaNetX MNXR111473

27. rxn07683, EC 4.2.1.74
   3-Hydroxy-OPC6-CoA ⇌ H2O + trans-2-Enoyl-OPC6-CoA  (cytosol)
   KEGG R07893; MetaNetX MNXR111476

28. rxn07684, EC 1.1.1.35
   NAD + 3-Hydroxy-OPC6-CoA ⇌ H+ + NADH + 3-Oxo-OPC6-CoA  (cytosol)
   Genes: LR027880_1_614
   KEGG R07894; MetaNetX MNXR111477

29. rxn07687, EC 4.2.1.74
   3-Hydroxy-OPC4-CoA ⇌ H2O + trans-2-Enoyl-OPC4-CoA  (cytosol)
   KEGG R07897; MetaNetX MNXR111480

30. rxn07688, EC 1.1.1.35
   NAD + 3-Hydroxy-OPC4-CoA ⇌ H+ + NADH + 3-Oxo-OPC4-CoA  (cytosol)
   Genes: LR027880_1_614
   KEGG R07898; MetaNetX MNXR111481

31. 3-hydroxy-5-methylhex-4-enoyl-CoA:NAD+ oxidoreductase, EC 1.1.1.35
   NAD + 3-Hydroxy-5-methylhex-4-enoyl-CoA ⇌ H+ + NADH + 5-Methyl-3-oxo-4-hexenoyl-CoA  (cytosol)
   Genes: LR027880_1_614
   KEGG R08094; MetaNetX MNXR111673

32. 3-hydroxyacyl-CoA dehydrogenase (3-oxooctadecanoyl-CoA), EC 1.1.1.35
   NAD + (S)-3-Hydroxyoctadecanoyl-CoA → H+ + NADH + 3-Oxostearoyl-CoA  (cytosol)
   Genes: LR027880_1_614

33. 3-Hydroxy-2-methylpropanoate:NAD+ oxidoreductase, EC 1.1.1.35
   NAD + (2R)-3-hydroxy-2-methylpropanoate ⇌ H+ + NADH + (2S)-2-methyl-3-oxopropanoate  (cytosol)
   Genes: LR027880_1_614

Genes: LR027880_1_613, LR027880_1_614

Subsystem: adipate biosynthesis